Cardiolipin Biosynthesis CL(i-14:0/19:0/a-21:0/a-21:0) (PW247461)

Organism: Homo sapiens
Category: Metabolic

Description
Cardiolipin (CL) is an important component of the inner mitochondrial membrane where it constitutes about 20% of the total lipid composition. It is essential for the optimal function of numerous enzymes that are involved in mitochondrial energy metabolism (Wikipedia). Cardiolipin biosynthesis occurs mainly in the mitochondria, but there also exists an alternative synthesis route for CDP-diacylglycerol that takes place in the endoplasmic reticulum. This second route may supplement this pathway. All membrane-localized enzymes are coloured dark green in the image. First, dihydroxyacetone phosphate (or glycerone phosphate) from glycolysis is used by the cytosolic enzyme glycerol-3-phosphate dehydrogenase [NAD(+)] to synthesize sn-glycerol 3-phosphate. Second, the mitochondrial outer membrane enzyme glycerol-3-phosphate acyltransferase esterifies an acyl-group to the sn-1 position of sn-glycerol 3-phosphate to form 1-acyl-sn-glycerol 3-phosphate (lysophosphatidic acid or LPA). Third, the enzyme 1-acyl-sn-glycerol-3-phosphate acyltransferase converts LPA into phosphatidic acid (PA or 1,2-diacyl-sn-glycerol 3-phosphate) by esterifying an acyl-group to the sn-2 position of the glycerol backbone. PA is then transferred to the inner mitochondrial membrane to continue cardiolipin synthesis. Fourth, magnesium-dependent phosphatidate cytidylyltransferase catalyzes the conversion of PA into CDP-diacylglycerol. Fifth, CDP-diacylglycerol--glycerol-3-phosphate 3-phosphatidyltransferase synthesizes phosphatidylglycerophosphate (PGP). Sixth, phosphatidylglycerophosphatase and protein-tyrosine phosphatase dephosphorylates PGP to form phosphatidylglycerol (PG). Last, cardiolipin synthase catalyzes the synthesis of cardiolipin by transferring a phosphatidyl group from a second CDP-diacylglycerol to PG. It requires a divalent metal cation cofactor.

Reactions among these elements
1. Dihydroxyacetone phosphate + NADH => Glycerol 3-phosphate + NAD; catalyst: Glycerol-3-phosphate dehydrogenase [NAD(+)], cytoplasmic (GPD1)
2. Isotetradecanoyl-CoA + Glycerol 3-phosphate => Coenzyme A + LysoPA(i-14:0/0:0); catalyst: Glycerol-3-phosphate acyltransferase (GPAM)

Proteins
Glycerol-3-phosphate dehydrogenase [NAD(+)], cytoplasmic (GPD1, P21695); 1-Acyl-sn-glycerol-3-phosphate acyltransferase epsilon (AGPAT5, Q9NUQ2); Phosphatidate cytidylyltransferase 2 (CDS2, O95674); CDP-diacylglycerol--glycerol-3-phosphate 3-phosphatidyltransferase, mitochondrial (PGS1, Q32NB8); Phosphatidylglycerophosphatase and protein-tyrosine phosphatase 1 (PTPMT1, Q8WUK0); Cardiolipin synthase (CRLS1, Q9UJA2); Glycerol-3-phosphate acyltransferase

Genes in the diagram
GPAM

Metabolites
CDP-DG(a-21:0/a-21:0); Coenzyme A; Cytidine monophosphate; Cytidine triphosphate; Dihydroxyacetone phosphate; Glycerol 3-phosphate; Hydrogen Ion; Isotetradecanoyl-CoA; LysoPA(i-14:0/0:0); NAD; NADH; Nonadecanoyl-CoA; PG(16:0/16:0); Phosphate; Pyrophosphate; Water

References
PMID 16678169, PMID 21173190, PMID 22409430, PMID 16460752